model_iRV930 (hongzhonglu/AlphaGEM): Riboflavin metabolism
Organism: an organism or community that the file does not name
13 reactions and 9 genes.

1. 5-Amino-6-(5'-phospho-D-ribitylamino)uracil+H2O=>5-Amino-6-(1-D-ribitylamino)uracil+Orthophosphate (R07280_C25__cyto), EC 3.1.3.104
   5-Amino-6-(5\\'-phospho-D-ribitylamino)uracil + H2O => Orthophosphate + 5-Amino-6-(1-D-ribitylamino)uracil  (CYTOPLASM)

2. 5-Amino-6-(1-D-ribitylamino)uracil+L-3,4-Dihydroxybutan-2-one4-phosphate<=>6,7-Dimethyl-8-(D-ribityl)lumazine+2H2O+Orthophosphate (R04457_C25__cyto), EC 2.5.1.78
   L-3,4-Dihydroxybutan-2-one 4-phosphate + 5-Amino-6-(1-D-ribitylamino)uracil <=> 6,7-Dimethyl-8-(D-ribityl)lumazine + Orthophosphate + 2 H2O  (CYTOPLASM)
   Genes: RIB4

3. 26,7-Dimethyl-8-(D-ribityl)lumazine=>Riboflavin+5-Amino-6-(1-D-ribitylamino)uracil (R00066_C25__cyto), EC 2.5.1.9
   2 6,7-Dimethyl-8-(D-ribityl)lumazine => Riboflavin + 5-Amino-6-(1-D-ribitylamino)uracil  (CYTOPLASM)
   Genes: RIB5

4. ATP+Riboflavin<=>ADP+FMN (R00549_C25__cyto), EC 2.7.1.26
   Riboflavin + ATP <=> ADP + FMN  (CYTOPLASM)
   Genes: CAALFM_CR03740CA

5. FMN+H2O=>Riboflavin+Orthophosphate (R00548_C25__cyto), EC 3.1.3.102
   FMN + H2O => Riboflavin + Orthophosphate  (CYTOPLASM)

6. FAD+H2O<=>AMP+FMN (R00160_C25__cyto), EC 3.6.1.18
   FAD + H2O <=> AMP + FMN  (CYTOPLASM)

7. ATP+FMN=>Diphosphate+FAD (R00161_C25__cyto), EC 2.7.7.2
   ATP + FMN => FAD + Diphosphate  (CYTOPLASM)
   Genes: FAD1

8. D-Ribulose5-phosphate=>L-3,4-Dihydroxybutan-2-one4-phosphate+Formate (R07281_C25__cyto), EC 4.1.99.12
   D-Ribulose 5-phosphate => Formate + L-3,4-Dihydroxybutan-2-one 4-phosphate  (CYTOPLASM)
   Genes: RIB3

9. 5-Amino-6-(5'-phospho-D-ribitylamino)uracil+NADP+<=>5-Amino-6-(5'-phosphoribosylamino)uracil+NADPH+H+ (R03458_C25__cyto), EC 1.1.1.193
   5-Amino-6-(5\\'-phospho-D-ribitylamino)uracil + NADP+ <=> 5-Amino-6-(5\\'-phosphoribosylamino)uracil + NADPH + H+  (CYTOPLASM)

10. GTP+3H2O=>Formate+2,5-Diamino-6-(5-phospho-D-ribosylamino)pyrimidin-4(3H)-one+Diphosphate (R00425_C25__cyto), EC 3.5.4.25
   GTP + 3 H2O => Formate + Diphosphate + 2,5-Diamino-6-(5-phospho-D-ribosylamino)pyrimidin-4(3H)-one  (CYTOPLASM)
   Genes: RIB1

11. 2,5-Diamino-6-(5-phospho-D-ribosylamino)pyrimidin-4(3H)-one+NADH+H+<=>2,5-Diamino-6-(5-phospho-D-ribitylamino)pyrimidin-4(3H)-one+NAD+ (R09375_C25__cyto), EC 1.1.1.302
   NADH + H+ + 2,5-Diamino-6-(5-phospho-D-ribosylamino)pyrimidin-4(3H)-one <=> 2,5-Diamino-6-(5-phospho-D-ribitylamino)pyrimidin-4(3H)-one + NAD+  (CYTOPLASM)
   Genes: CAALFM_C112810WA

12. 2,5-Diamino-6-(5-phospho-D-ribosylamino)pyrimidin-4(3H)-one+NADPH+H+<=>2,5-Diamino-6-(5-phospho-D-ribitylamino)pyrimidin-4(3H)-one+NADP+ (R09376_C25__cyto), EC 1.1.1.302
   NADPH + H+ + 2,5-Diamino-6-(5-phospho-D-ribosylamino)pyrimidin-4(3H)-one <=> 2,5-Diamino-6-(5-phospho-D-ribitylamino)pyrimidin-4(3H)-one + NADP+  (CYTOPLASM)
   Genes: CAALFM_C112810WA

13. 2,5-Diamino-6-(5-phospho-D-ribosylamino)pyrimidin-4(3H)-one+H2O=>5-Amino-6-(5'-phosphoribosylamino)uracil+Ammonia (R03459_C25__cyto), EC 3.5.4.26
   2,5-Diamino-6-(5-phospho-D-ribosylamino)pyrimidin-4(3H)-one + H2O => 5-Amino-6-(5\\'-phosphoribosylamino)uracil + Ammonia  (CYTOPLASM)
   Genes: CAALFM_C501940WA or CAALFM_C107570CA